Secondary transporters in an organism or community that the file does not name
Subsystem of SRR9206046.asm1 (Gibbons-Lab/2021_microbiome_course_data), a genome-scale metabolic model of an organism or community that the file does not name. It holds 3 reactions and 3 genes.
The model file names no subsystems; reactions are grouped by the subsystem or pathway that their identifiers have in BiGG, VMH, KEGG or MetaCyc, so a group may be only a fragment of its pathway.

reaction | equation | compartment | EC | gene rule | PMID
CAt6 | Calcium [cytosol] + Sodium [extracellular space] ⇌ Calcium [extracellular space] + Sodium [cytosol] | several | - | k141_0_165 | -
GALt2_3 | Beta D-Galactose [extracellular space] + H+ [extracellular space] → Beta D-Galactose [cytosol] + H+ [cytosol] | several | - | - | -
NAt6 | H+ [extracellular space] + Sodium [extracellular space] → H+ [cytosol] + Sodium [cytosol] | several | - | k141_35_26 or k141_42_14 | -

Genes: k141_0_165, k141_35_26, k141_42_14